Cardiolipin Biosynthesis CL(18:4(6Z,9Z,12Z,15Z)/22:5(4Z,7Z,10Z,13Z,16Z)/18:4(6Z,9Z,12Z,15Z)/22:5(4Z,7Z,10Z,13Z,16Z)) (SMP0339864)

Organism: Mus musculus
Category: Metabolite Pathway / Metabolic

Description
Cardiolipin (CL) is an important component of the inner mitochondrial membrane where it constitutes about 20% of the total lipid composition. It is essential for the optimal function of numerous enzymes that are involved in mitochondrial energy metabolism (Wikipedia). Cardiolipin biosynthesis occurs mainly in the mitochondria, but there also exists an alternative synthesis route for CDP-diacylglycerol that takes place in the endoplasmic reticulum. This second route may supplement this pathway. All membrane-localized enzymes are coloured dark green in the image. First, dihydroxyacetone phosphate (or glycerone phosphate) from glycolysis is used by the cytosolic enzyme glycerol-3-phosphate dehydrogenase [NAD(+)] to synthesize sn-glycerol 3-phosphate. Second, the mitochondrial outer membrane enzyme glycerol-3-phosphate acyltransferase esterifies an acyl-group to the sn-1 position of sn-glycerol 3-phosphate to form 1-acyl-sn-glycerol 3-phosphate (lysophosphatidic acid or LPA). Third, the enzyme 1-acyl-sn-glycerol-3-phosphate acyltransferase converts LPA into phosphatidic acid (PA or 1,2-diacyl-sn-glycerol 3-phosphate) by esterifying an acyl-group to the sn-2 position of the glycerol backbone. PA is then transferred to the inner mitochondrial membrane to continue cardiolipin synthesis. Fourth, magnesium-dependent phosphatidate cytidylyltransferase catalyzes the conversion of PA into CDP-diacylglycerol. Fifth, CDP-diacylglycerol--glycerol-3-phosphate 3-phosphatidyltransferase synthesizes phosphatidylglycerophosphate (PGP). Sixth, phosphatidylglycerophosphatase and protein-tyrosine phosphatase dephosphorylates PGP to form phosphatidylglycerol (PG). Last, cardiolipin synthase catalyzes the synthesis of cardiolipin by transferring a phosphatidyl group from a second CDP-diacylglycerol to PG. It requires a divalent metal cation cofactor.

References
PMID 3027100, PMID 3755721, PMID 3015943, PMID 1721057, PMID 16682971, PMID 16141072